Pathway: Viral life cycle - HIV-1 - Corynebacterium glutamicum SCgG2
KEGG pathway cgg03250
Organism: Corynebacterium glutamicum SCgG2 (Prokaryotes > Bacteria > Actinomycetota > Corynebacterium)
Derived from the reference map by orthology, which does not show that the pathway is active here.
Class: Genetic Information Processing > Information processing in viruses

Genes:
C629_00240: peptidyl-prolyl cis-trans isomerase (rotamase) [K03767; EC 5.2.1.8]
